4 hydroxyphenylacetate catabolism in Wolbachia endosymbiont of Trichogramma pretiosum wTpre
Subsystem of EMBL GEMs Wolbachia endosymbiont of Trichogramma pretiosum wTpre, a genome-scale metabolic model of Wolbachia endosymbiont of Trichogramma pretiosum wTpre. It holds 4 reactions and 1 gene.
The model file names no subsystems; reactions are grouped by the subsystem or pathway that their identifiers have in BiGG, VMH, KEGG or MetaCyc, so a group may be only a fragment of its pathway.

- H2O + 2-Hydroxyhepta-2-4-dienedioate => 4-Hydroxy-2-ketopimelate in the cytosol. 2hh24dd hydratase, no gene assigned.
- 4-Hydroxy-2-ketopimelate => Pyruvate + Succinic semialdehyde in the cytosol. 4h2kpi Lyase (EC 4.1.2.52), no gene assigned.
- H+ + NADH + O2 + 4-Hydroxyphenylacetate => H2O + NAD+ + 3-4-Dihydroxyphenylacetate in the cytosol. 4 hydroxyphenylacetate 3 monooxygenase nadh (EC 1.14.14.9), no gene assigned.
- O2 + 3-4-Dihydroxyphenylacetate => H+ + 2-Hydroxy-5-carboxymethylmuconate-Semialdehyde in the cytosol. 3 4 dihydroxyphenylacetate 2 3 dioxygenase (EC 1.13.11.15), encoded by WP_068651788.1.